A KEGG organism pathway
Organism: Bacillus cereus F837/76 (Prokaryotes > Bacteria > Bacilli > Bacillus)
The steps and any description are KEGG's general ones. This genome's genes are matched to them by orthology.

Reactions
* Phosphonoacetaldehyde => Acetaldehyde. Phosphonoacetaldehyde + H2O <=> Acetaldehyde + Orthophosphate (R00747, EC 3.11.1.1). Catalysed by phosphonoacetaldehyde hydrolase: bcf_06710.
* 2-Aminoethylphosphonate => Phosphonoacetaldehyde. 2-Aminoethylphosphonate + Pyruvate <=> Phosphonoacetaldehyde + L-Alanine (R04152, EC 2.6.1.37). Catalysed by 2-aminoethylphosphonate-pyruvate transaminase: bcf_06715.

Name of this pathway: Phosphonate and phosphinate metabolism - Bacillus cereus F837/76
KEGG pathway bcf00440
Class: Metabolism > Metabolism of other amino acids

Natural products containing carbon-phosphorous bonds, so-called C-P compounds, are derivatives of phosphonate and phosphinate with substitution of alkyl group for hydrogen of phosphorus-hydrogen bonds. C-P compounds have been found in many organisms, but only protists and bacteria, mostly Actinobacteria, have biosynthetic capacity. A common reaction in the biosynthetic pathway is C-P bond forming reaction from phosphoenolpyruvate (PEP) to phosphonopyruvate (PnPy) catalyzed by PEP phosphomutase. 2-Aminoethylphosphonate (AEP) is the most abundant C-P compound in the natural world. AEP derivatives include phosphonoprotein, phosphonoglycan, and phosphonolipid. Other known C-P compounds are bioactive substances used in medicine (antibiotics) and agriculture (herbicide) such as fosfomycin, FR-33289, rhizocticin, and bialaphos.
